Reactions with no subsystem in an organism or community that the file does not name (part 2 of 2)
Subsystem of bin_7_acI-B2 (celawson87/reverseEcology), a genome-scale metabolic model of an organism or community that the file does not name. It holds 189 reactions and 99 genes.

96. 12-methyl-3-oxo-tetra-decanoyl-ACP:NADP+ oxidoreductase (rxn05376_c), EC 1.1.1.0
   NADPH + H+ + 12-methyl-3-oxo-tetra-decanoyl-ACP <-> NADP + 12-methyl-3-hydroxy-tetra-decanoyl-ACP  (cytosol)
   Genes: bin_7_acI-B2_CDS_2575 or bin_7_acI-B2_CDS_2414 or bin_7_acI-B2_CDS_3094 or bin_7_acI-B2_CDS_3678 or bin_7_acI-B2_CDS_3742 or bin_7_acI-B2_CDS_2513

97. PPTT (rxn03892_c), EC 2.5.1.-, 2.5.1.33
   Isopentenyldiphosphate + pendp -> PPi + all-trans-Hexaprenyl diphosphate  (cytosol)
   Genes: bin_7_acI-B2_CDS_3416 or bin_7_acI-B2_CDS_2060

98. trans-hexaprenyltranstransferase (rxn03891_c), EC 2.5.1.-, 2.5.1.30
   Isopentenyldiphosphate + all-trans-Hexaprenyl diphosphate -> PPi + all-trans-Heptaprenyl diphosphate  (cytosol)
   Genes: bin_7_acI-B2_CDS_3416 or bin_7_acI-B2_CDS_2060

99. rxn12008 (rxn12008_c), EC 2.5.1.-
   Isopentenyldiphosphate + all-trans-Heptaprenyl diphosphate -> PPi + Farnesylfarnesylgeraniol  (cytosol)
   Genes: bin_7_acI-B2_CDS_3416 or bin_7_acI-B2_CDS_2060

100. (E)-octaprenyl-diphosphate:isopentenyl-diphosphate (rxn05028_c), EC 2.5.1.-, 2.5.1.84, 2.5.1.85
   Isopentenyldiphosphate + Farnesylfarnesylgeraniol -> PPi + Solanesyl diphosphate  (cytosol)
   Genes: bin_7_acI-B2_CDS_3416 or bin_7_acI-B2_CDS_2060

101. palmitoyl-1-acylglycerol-3-phosphate O-acyltransferase (rxn10211_c), EC 2.3.1.51
   Palmitoyl-CoA + 1-hexadecanoyl-sn-glycerol 3-phosphate -> CoA + 1,2-dihexadecanoyl-sn-glycerol 3-phosphate  (cytosol)
   Genes: bin_7_acI-B2_CDS_2383 or bin_7_acI-B2_CDS_3991 or bin_7_acI-B2_CDS_2262 or bin_7_acI-B2_CDS_2325

102. CDP-diacylglycerol synthetase (n-C16:0) (rxn08309_c), EC 2.7.7.41
   CTP + 1,2-dihexadecanoyl-sn-glycerol 3-phosphate <-> PPi + CDP-1,2-dihexadecanoylglycerol  (cytosol)
   Genes: bin_7_acI-B2_CDS_2422

103. Phosphatidylglycerol synthase (n-C16:0) (rxn09111_c), EC 2.7.8.5
   Glycerol-3-phosphate + CDP-1,2-dihexadecanoylglycerol <-> CMP + Phosphatidylglycerophosphate dihexadecanoyl  (cytosol)
   Genes: bin_7_acI-B2_CDS_3427 or bin_7_acI-B2_CDS_3709 or bin_7_acI-B2_CDS_3960

104. isohexadecanoyl-lipoteichoic acid synthesis (n=24), linked, N-acetylglucosamine substituted (rxn10315_c), EC 2.7.8.-
   24 UDP-N-acetylglucosamine + Isohexadecanoyllipoteichoic acid (n=24), linked, unsubstituted <-> 24 UDP + Isohexadecanoyllipoteichoic acid (n=24), linked, N-acetyl-D-glucosamine  (cytosol)
   Genes: bin_7_acI-B2_CDS_2511 or bin_7_acI-B2_CDS_3095 or bin_7_acI-B2_CDS_2877

105. stearoyl-lipoteichoic acid synthesis (n=24), linked, N-acetylglucosamine substituted (rxn10309_c), EC 2.7.8.-
   24 UDP-N-acetylglucosamine + Stearoyllipoteichoic acid (n=24), linked, unsubstituted <-> 24 UDP + Stearoyllipoteichoic acid (n=24), linked, N-acetyl-D-glucosamine  (cytosol)
   Genes: bin_7_acI-B2_CDS_2511 or bin_7_acI-B2_CDS_3095 or bin_7_acI-B2_CDS_2877

106. FACOAL160(ISO) (rxn05250_c), EC 6.2.1.3
   ATP + CoA + H+ + fa6 -> PPi + AMP + fa6coa  (cytosol)
   Genes: bin_7_acI-B2_CDS_3478 or bin_7_acI-B2_CDS_2259 or bin_7_acI-B2_CDS_2379

107. 7-methyl-trans-oct-2-enoyl-ACP:NAD+ oxidoreductase (A-specific) (rxn05440_c), EC 1.3.1.0
   NADH + H+ + 7-methyl-trans-oct-2-enoyl-ACP -> NAD + 7-methyl-octanoyl-ACP  (cytosol)
   Genes: bin_7_acI-B2_CDS_3679

108. 7-methyl-octanoyl-ACP:malonyl-[acyl-carrier-protein] C-acyltransferase (decarboxylating) (rxn05392_c), EC 2.3.1.0
   H+ + Malonyl-acyl-carrierprotein- + 7-methyl-octanoyl-ACP -> CO2 + ACP + 9-methyl-3-oxo-decanoyl-ACP  (cytosol)
   Genes: bin_7_acI-B2_CDS_3844 and unknown gene

109. 9-methyl-3-oxo-decanoyl-ACP:NADP+ oxidoreductase (rxn05393_c), EC 1.1.1.0
   NADPH + H+ + 9-methyl-3-oxo-decanoyl-ACP <-> NADP + 9-methyl-3-hydroxy-decanoyl-ACP  (cytosol)
   Genes: bin_7_acI-B2_CDS_2575 or bin_7_acI-B2_CDS_2414 or bin_7_acI-B2_CDS_3094 or bin_7_acI-B2_CDS_3678 or bin_7_acI-B2_CDS_3742 or bin_7_acI-B2_CDS_2513

110. 15-methyl-trans-hexa-dec-2-enoyl-ACP:NAD+ oxidoreductase (A-specific) (rxn05444_c), EC 1.3.1.0
   NADH + H+ + 15-methyl-trans-hexa-dec-2-enoyl-ACP -> NAD + 15-methyl-hexa-decanoyl-ACP  (cytosol)
   Genes: bin_7_acI-B2_CDS_3679

111. Dihydrolipoamide:NAD+ oxidoreductase (rxn01241_c), EC 1.8.1.4
   NAD + Dihydrolipoamide <-> NADH + H+ + Lipoamide  (cytosol)
   Genes: bin_7_acI-B2_CDS_3338

112. 4-methyl-trans-hex-2-enoyl-ACP:NAD+ oxidoreductase (A-specific) (rxn05433_c), EC 1.3.1.0
   NADH + H+ + 4-methyl-trans-hex-2-enoyl-ACP -> NAD + 4-methyl-hexanoyl-ACP  (cytosol)
   Genes: bin_7_acI-B2_CDS_3679

113. 4-methyl-hexanoyl-ACP:malonyl-[acyl-carrier-protein] C-acyltransferase (decarboxylating) (rxn05363_c), EC 2.3.1.0
   H+ + Malonyl-acyl-carrierprotein- + 4-methyl-hexanoyl-ACP -> CO2 + ACP + 6-methyl-3-oxo-octanoyl-ACP  (cytosol)
   Genes: bin_7_acI-B2_CDS_3844 and unknown gene

114. 6-methyl-3-oxo-octanoyl-ACP:NADP+ oxidoreductase (rxn05364_c), EC 1.1.1.0
   NADPH + H+ + 6-methyl-3-oxo-octanoyl-ACP <-> NADP + 6-methyl-3-hydroxy-octanoyl-ACP  (cytosol)
   Genes: bin_7_acI-B2_CDS_2575 or bin_7_acI-B2_CDS_2414 or bin_7_acI-B2_CDS_3094 or bin_7_acI-B2_CDS_3678 or bin_7_acI-B2_CDS_3742 or bin_7_acI-B2_CDS_2513

115. 1-hexadecanoyl-sn-glycerol 3-phosphate O-acyltransferase (n-C16:0) (rxn08086_c), EC 2.3.1.51
   Palmitoyl-ACP + 1-hexadecanoyl-sn-glycerol 3-phosphate -> ACP + 1,2-dihexadecanoyl-sn-glycerol 3-phosphate  (cytosol)
   Genes: bin_7_acI-B2_CDS_2383 or bin_7_acI-B2_CDS_3991 or bin_7_acI-B2_CDS_2262 or bin_7_acI-B2_CDS_2325

116. 12-methyl-trans-tridec-2-enoyl-ACP:NAD+ oxidoreductase (A-specific) (rxn05449_c), EC 1.3.1.0
   NADH + H+ + 12-methyl-trans-tridec-2-enoyl-ACP -> NAD + 12-methyl-tridecanoyl-ACP  (cytosol)
   Genes: bin_7_acI-B2_CDS_3679

117. 12-methyl-tridecanoyl-ACP:malonyl-[acyl-carrier-protein] C-acyltransferase (decarboxylating) (rxn05429_c), EC 2.3.1.0
   H+ + Malonyl-acyl-carrierprotein- + 12-methyl-tridecanoyl-ACP -> CO2 + ACP + 14-methyl-3-oxo-pentadecanoyl-ACP  (cytosol)
   Genes: bin_7_acI-B2_CDS_3844 and unknown gene

118. 14-methyl-3-oxo-pentadecanoyl-ACP:NADP+ oxidoreductase (rxn05430_c), EC 1.1.1.0
   NADPH + H+ + 14-methyl-3-oxo-pentadecanoyl-ACP <-> NADP + 14-methyl-3-hydroxy-pentadecanoyl-ACP  (cytosol)
   Genes: bin_7_acI-B2_CDS_2575 or bin_7_acI-B2_CDS_2414 or bin_7_acI-B2_CDS_3094 or bin_7_acI-B2_CDS_3678 or bin_7_acI-B2_CDS_3742 or bin_7_acI-B2_CDS_2513

119. FACOAL170(ISO) (rxn05252_c), EC 6.2.1.3
   ATP + CoA + H+ + fa11 -> PPi + AMP + fa11coa  (cytosol)
   Genes: bin_7_acI-B2_CDS_3478 or bin_7_acI-B2_CDS_2259 or bin_7_acI-B2_CDS_2379

120. citrate hydro-lyase (rxn00973_c), EC 4.2.1.3
   Citrate <-> Isocitrate  (cytosol)
   Genes: unknown genes and (bin_7_acI-B2_CDS_2369 or bin_7_acI-B2_CDS_2249 or bin_7_acI-B2_CDS_3468 or bin_7_acI-B2_CDS_2089)

121. 9-methyl-trans-dec-2-enoyl-ACP:NAD+ oxidoreductase (A-specific) (rxn05441_c), EC 1.3.1.0
   NADH + H+ + 9-methyl-trans-dec-2-enoyl-ACP -> NAD + 9-methyl-decanoyl-ACP  (cytosol)
   Genes: bin_7_acI-B2_CDS_3679

122. 9-methyl-decanoyl-ACP:malonyl-[acyl-carrier-protein] C-acyltransferase (decarboxylating) (rxn05396_c), EC 2.3.1.0
   H+ + Malonyl-acyl-carrierprotein- + 9-methyl-decanoyl-ACP -> CO2 + ACP + 11-methyl-3-oxo-dodecanoyl-ACP  (cytosol)
   Genes: bin_7_acI-B2_CDS_3844 and unknown gene

123. 11-methyl-3-oxo-dodecanoyl-ACP:NADP+ oxidoreductase (rxn05397_c), EC 1.1.1.0
   NADPH + H+ + 11-methyl-3-oxo-dodecanoyl-ACP <-> NADP + 11-methyl-3-hydroxy-dodecanoyl-ACP  (cytosol)
   Genes: bin_7_acI-B2_CDS_2575 or bin_7_acI-B2_CDS_2414 or bin_7_acI-B2_CDS_3094 or bin_7_acI-B2_CDS_3678 or bin_7_acI-B2_CDS_3742 or bin_7_acI-B2_CDS_2513

124. L-Lactate dehydrogenase (ubiquinone) (rxn08792_c), EC 1.1.2.3
   L-Lactate + Ubiquinone-8 -> Pyruvate + Ubiquinol-8  (cytosol)
   Genes: bin_7_acI-B2_CDS_2573

125. rxn05938 (rxn05938_c), EC 1.2.7.1
   CO2 + Acetyl-CoA + H+ + Reducedferredoxin <-> CoA + Pyruvate + Oxidizedferredoxin  (cytosol)
   Genes: (bin_7_acI-B2_CDS_2032 or bin_7_acI-B2_CDS_2016) or (bin_7_acI-B2_CDS_2017 or bin_7_acI-B2_CDS_2033)

126. 2-Acetolactate pyruvate-lyase (carboxylating) (rxn02185_c), EC 2.2.1.6
   TPP + ALCTT <-> Pyruvate + 2-Hydroxyethyl-ThPP  (cytosol)
   Genes: bin_7_acI-B2_CDS_3069 and unknown gene

127. (S)-2-Aceto-2-hydroxybutanoate pyruvate-lyase (carboxylating) (rxn03194_c), EC 2.2.1.6
   2-Oxobutyrate + 2-Hydroxyethyl-ThPP <-> TPP + 2-Aceto-2-hydroxybutanoate  (cytosol)
   Genes: bin_7_acI-B2_CDS_3069 and unknown gene

128. Ferredoxin:NADP+ oxidoreductase (rxn05937_c), EC 1.18.1.2
   NADP + H+ + Reducedferredoxin <-> NADPH + Oxidizedferredoxin  (cytosol)
   Genes: bin_7_acI-B2_CDS_3818 or bin_7_acI-B2_CDS_3831 or bin_7_acI-B2_CDS_2568 or bin_7_acI-B2_CDS_3830

129. 2-oxoglutarate synthase (rev) (rxn05939_c), EC 1.2.7.3
   CO2 + H+ + Succinyl-CoA + Reducedferredoxin <-> CoA + 2-Oxoglutarate + Oxidizedferredoxin  (cytosol)
   Genes: bin_7_acI-B2_CDS_3899 or bin_7_acI-B2_CDS_3898

130. Cystathionine L-homocysteine-lyase (deaminating) (rxn00950_c), EC 4.4.1.8
   H2O + Cystathionine -> NH3 + Pyruvate + Homocysteine  (cytosol)
   Genes: bin_7_acI-B2_CDS_2026 or bin_7_acI-B2_CDS_2042

131. 4-methyl-trans-pent-2-enoyl-ACP:NAD+ oxidoreductase (A-specific) (rxn05445_c), EC 1.3.1.0
   NADH + H+ + 4-methyl-trans-pent-2-enoyl-ACP -> NAD + 4-methyl-pentanoyl-ACP  (cytosol)
   Genes: bin_7_acI-B2_CDS_3679

132. 4-methyl-pentanoyl-ACP:malonyl-[acyl-carrier-protein] C-acyltransferase (decarboxylating) (rxn05413_c), EC 2.3.1.0
   H+ + Malonyl-acyl-carrierprotein- + 4-methyl-pentanoyl-ACP -> CO2 + ACP + 6-methyl-3-oxo-heptanoyl-ACP  (cytosol)
   Genes: bin_7_acI-B2_CDS_3844 and unknown gene

133. 6-methyl-3-oxo-heptanoyl-ACP:NADP+ oxidoreductase (rxn05414_c), EC 1.1.1.0
   NADPH + H+ + 6-methyl-3-oxo-heptanoyl-ACP <-> NADP + 6-methyl-3-hydroxy-heptanoyl-ACP  (cytosol)
   Genes: bin_7_acI-B2_CDS_2575 or bin_7_acI-B2_CDS_2414 or bin_7_acI-B2_CDS_3094 or bin_7_acI-B2_CDS_3678 or bin_7_acI-B2_CDS_3742 or bin_7_acI-B2_CDS_2513

134. FACOAL140(ISO) (rxn05247_c), EC 6.2.1.3
   ATP + CoA + H+ + fa1 -> PPi + AMP + fa1coa  (cytosol)
   Genes: bin_7_acI-B2_CDS_3478 or bin_7_acI-B2_CDS_2259 or bin_7_acI-B2_CDS_2379

135. 6-methyl-trans-hept-2-enoyl-ACP:NAD+ oxidoreductase (A-specific) (rxn05446_c), EC 1.3.1.0
   NADH + H+ + 6-methyl-trans-hept-2-enoyl-ACP -> NAD + 6-methyl-heptanoyl-ACP  (cytosol)
   Genes: bin_7_acI-B2_CDS_3679

136. 6-methyl-heptanoyl-ACP:malonyl-[acyl-carrier-protein] C-acyltransferase (decarboxylating) (rxn05417_c), EC 2.3.1.0
   H+ + Malonyl-acyl-carrierprotein- + 6-methyl-heptanoyl-ACP -> CO2 + ACP + 8-methyl-3-oxo-nonanoyl-ACP  (cytosol)
   Genes: bin_7_acI-B2_CDS_3844 and unknown gene

137. 8-methyl-3-oxo-nonanoyl-ACP:NADP+ oxidoreductase (rxn05418_c), EC 1.1.1.0
   NADPH + H+ + 8-methyl-3-oxo-nonanoyl-ACP <-> NADP + 8-methyl-3-hydroxy-nonanoyl-ACP  (cytosol)
   Genes: bin_7_acI-B2_CDS_2575 or bin_7_acI-B2_CDS_2414 or bin_7_acI-B2_CDS_3094 or bin_7_acI-B2_CDS_3678 or bin_7_acI-B2_CDS_3742 or bin_7_acI-B2_CDS_2513

138. 8-methyl-trans-dec-2-enoyl-ACP:NAD+ oxidoreductase (A-specific) (rxn05435_c), EC 1.3.1.0
   NADH + H+ + 8-methyl-trans-dec-2-enoyl-ACP -> NAD + 8-methyl-decanoyl-ACP  (cytosol)
   Genes: bin_7_acI-B2_CDS_3679

139. 8-methyl-decanoyl-ACP:malonyl-[acyl-carrier-protein] C-acyltransferase (decarboxylating) (rxn05371_c), EC 2.3.1.0
   H+ + Malonyl-acyl-carrierprotein- + 8-methyl-decanoyl-ACP -> CO2 + ACP + 10-methyl-3-oxo-dodecanoyl-ACP  (cytosol)
   Genes: bin_7_acI-B2_CDS_3844 and unknown gene

140. 10-methyl-3-oxo-dodecanoyl-ACP:NADP+ oxidoreductase (rxn05372_c), EC 1.1.1.0
   NADPH + H+ + 10-methyl-3-oxo-dodecanoyl-ACP <-> NADP + 10-methyl-3-hydroxy-dodecanoyl-ACP  (cytosol)
   Genes: bin_7_acI-B2_CDS_2575 or bin_7_acI-B2_CDS_2414 or bin_7_acI-B2_CDS_3094 or bin_7_acI-B2_CDS_3678 or bin_7_acI-B2_CDS_3742 or bin_7_acI-B2_CDS_2513

141. Acetyl-CoA:carbon-dioxide ligase (ADP-forming) (rxn06673_c), EC 6.4.1.2
   Acetyl-CoA + Carboxybiotin-carboxyl-carrier protein -> Malonyl-CoA + Holo-[carboxylase]  (cytosol)
   Genes: bin_7_acI-B2_CDS_2790 and bin_7_acI-B2_CDS_2790

142. MECDPDH (rxn05293_c)
   NADH + H+ + 2-C-methyl-D-erythritol2-4-cyclodiphosphate -> H2O + NAD + 1-Hydroxy-2-methyl-2-butenyl 4-diphosphate  (cytosol)
   Genes: bin_7_acI-B2_CDS_2418

143. guanylate kinase (GMP:dATP) (rxn09562_c)
   dATP + GMP <-> GDP + dADP  (cytosol)
   Genes: bin_7_acI-B2_CDS_2838

144. FACOAL150(anteiso) (rxn05248_c), EC 6.2.1.3
   ATP + CoA + H+ + fa4 -> PPi + AMP + fa4coa  (cytosol)
   Genes: bin_7_acI-B2_CDS_3478 or bin_7_acI-B2_CDS_2259 or bin_7_acI-B2_CDS_2379

145. ATP:D-fructose 6-phosphotransferase (rxn00547_c), EC 2.7.1.1, 2.7.1.4
   ATP + D-Fructose <-> ADP + D-fructose-6-phosphate  (cytosol)
   Genes: bin_7_acI-B2_CDS_2849

146. palmitoyl-lipoteichoic acid synthesis (n=24), linked, N-acetylglucosamine substituted (rxn10307_c), EC 2.7.8.-
   24 UDP-N-acetylglucosamine + Palmitoyllipoteichoic acid (n=24), linked, unsubstituted <-> 24 UDP + Palmitoyllipoteichoic acid (n=24), linked, N-acetyl-D-glucosamine  (cytosol)
   Genes: bin_7_acI-B2_CDS_2511 or bin_7_acI-B2_CDS_3095 or bin_7_acI-B2_CDS_2877

147. 1-hexadec-7-enoyl-sn-glycerol 3-phosphate O-acyltransferase (n-C16:1) (rxn08087_c), EC 2.3.1.51
   Hexadecenoyl-ACP + 1-hexadec-9-enoyl-sn-glycerol 3-phosphate -> ACP + 1,2-dihexadec-9-enoyl-sn-glycerol 3-phosphate  (cytosol)
   Genes: bin_7_acI-B2_CDS_2383 or bin_7_acI-B2_CDS_3991 or bin_7_acI-B2_CDS_2262 or bin_7_acI-B2_CDS_2325

148. CDP-diacylglycerol synthetase (n-C16:1) (rxn08310_c), EC 2.7.7.41
   CTP + 1,2-dihexadec-9-enoyl-sn-glycerol 3-phosphate <-> PPi + CDP-1,2-dihexadec-9-enoylglycerol  (cytosol)
   Genes: bin_7_acI-B2_CDS_2422

149. Phosphatidylglycerol synthase (n-C16:1) (rxn09112_c), EC 2.7.8.5
   Glycerol-3-phosphate + CDP-1,2-dihexadec-9-enoylglycerol <-> CMP + Phosphatidylglycerophosphate dihexadec-9-enoyl  (cytosol)
   Genes: bin_7_acI-B2_CDS_3427 or bin_7_acI-B2_CDS_3709 or bin_7_acI-B2_CDS_3960

150. adenylate kinase (Inorganic triphosphate) (rxn10052_c)
   AMP + H+ + Triphosphate <-> ADP + PPi  (cytosol)
   Genes: bin_7_acI-B2_CDS_2651

151. isotetradecanoyl-lipoteichoic acid synthesis (n=24), linked, N-acetylglucosamine substituted (rxn10312_c), EC 2.7.8.-
   24 UDP-N-acetylglucosamine + Isotetradecanoyllipoteichoic acid (n=24), linked, unsubstituted <-> 24 UDP + Isotetradecanoyllipoteichoic acid (n=24), linked, N-acetyl-D-glucosamine  (cytosol)
   Genes: bin_7_acI-B2_CDS_2511 or bin_7_acI-B2_CDS_3095 or bin_7_acI-B2_CDS_2877

152. 1L-myo-Inositol-1-phosphate lyase (isomerizing) (rxn00609_c)
   Inositol 1-phosphate <-> D-glucose-6-phosphate  (cytosol)
   Genes: bin_7_acI-B2_CDS_2387

153. FACOAL170(anteiso) (rxn05251_c), EC 6.2.1.3
   ATP + CoA + H+ + fa12 -> PPi + AMP + fa12coa  (cytosol)
   Genes: bin_7_acI-B2_CDS_3478 or bin_7_acI-B2_CDS_2259 or bin_7_acI-B2_CDS_2379

154. 5-methyl-trans-hex-2-enoyl-ACP:NAD+ oxidoreductase (A-specific) (rxn05439_c), EC 1.3.1.0
   NADH + H+ + 5-methyl-trans-hex-2-enoyl-ACP -> NAD + 5-methyl-hexanoyl-ACP  (cytosol)
   Genes: bin_7_acI-B2_CDS_3679

155. 5-methyl-hexanoyl-ACP:malonyl-[acyl-carrier-protein] C-acyltransferase (decarboxylating) (rxn05388_c), EC 2.3.1.0
   H+ + Malonyl-acyl-carrierprotein- + 5-methyl-hexanoyl-ACP -> CO2 + ACP + 7-methyl-3-oxo-octanoyl-ACP  (cytosol)
   Genes: bin_7_acI-B2_CDS_3844 and unknown gene

156. 7-methyl-3-oxo-octanoyl-ACP:NADP+ oxidoreductase (rxn05389_c), EC 1.1.1.0
   NADPH + H+ + 7-methyl-3-oxo-octanoyl-ACP <-> NADP + 7-methyl-3-hydroxy-octanoyl-ACP  (cytosol)
   Genes: bin_7_acI-B2_CDS_2575 or bin_7_acI-B2_CDS_2414 or bin_7_acI-B2_CDS_3094 or bin_7_acI-B2_CDS_3678 or bin_7_acI-B2_CDS_3742 or bin_7_acI-B2_CDS_2513

157. 1-octadecanoyl-sn-glycerol 3-phosphate O-acyltransferase (n-C18:0) (rxn08088_c), EC 2.3.1.51
   Octadecanoyl-ACP + 1-octadecanoyl-sn-glycerol 3-phosphate -> ACP + 1,2-dioctadecanoyl-sn-glycerol 3-phosphate  (cytosol)
   Genes: bin_7_acI-B2_CDS_2383 or bin_7_acI-B2_CDS_3991 or bin_7_acI-B2_CDS_2262 or bin_7_acI-B2_CDS_2325

158. isoheptadecanoyl-lipoteichoic acid synthesis (n=24), linked, N-acetylglucosamine substituted (rxn10310_c), EC 2.7.8.-
   24 UDP-N-acetylglucosamine + Isoheptadecanoyllipoteichoic acid (n=24), linked, unsubstituted <-> 24 UDP + Isoheptadecanoyllipoteichoic acid (n=24), linked, N-acetyl-D-glucosamine  (cytosol)
   Genes: bin_7_acI-B2_CDS_2511 or bin_7_acI-B2_CDS_3095 or bin_7_acI-B2_CDS_2877

159. 11-methyl-trans-dodec-2-enoyl-ACP:NAD+ oxidoreductase (A-specific) (rxn05442_c), EC 1.3.1.0
   NADH + H+ + 11-methyl-trans-dodec-2-enoyl-ACP -> NAD + 11-methyl-dodecanoyl-ACP  (cytosol)
   Genes: bin_7_acI-B2_CDS_3679

160. 11-methyl-dodecanoyl-ACP:malonyl-[acyl-carrier-protein] C-acyltransferase (decarboxylating) (rxn05400_c), EC 2.3.1.0
   H+ + Malonyl-acyl-carrierprotein- + 11-methyl-dodecanoyl-ACP -> CO2 + ACP + 13-methyl-3-oxo-tetra-decanoyl-ACP  (cytosol)
   Genes: bin_7_acI-B2_CDS_3844 and unknown gene

161. 13-methyl-3-oxo-tetra-decanoyl-ACP:NADP+ oxidoreductase (rxn05401_c), EC 1.1.1.0
   NADPH + H+ + 13-methyl-3-oxo-tetra-decanoyl-ACP <-> NADP + 13-methyl-3-hydroxy-tetra-decanoyl-ACP  (cytosol)
   Genes: bin_7_acI-B2_CDS_2575 or bin_7_acI-B2_CDS_2414 or bin_7_acI-B2_CDS_3094 or bin_7_acI-B2_CDS_3678 or bin_7_acI-B2_CDS_3742 or bin_7_acI-B2_CDS_2513

162. Undecaprenyl-diphospho-N-acetylmuramoyl-(N-acetylglucosamine)- (rxn03406_c), EC 6.3.1.2
   ATP + NH3 + Undecaprenyl-diphospho-N-acetylmuramoyl-(N-acetylglucosamine)-L-alanyl-D-glutamyl-L-lysyl-D-alanyl-D-alanine -> ADP + Phosphate + H+ + Undecaprenyl-diphospho-N-acetylmuramoyl-(N-acetylglucosamine)-L-alanyl-D-glutaminyl-L-lysyl-D-alanyl-D-alanine  (cytosol)
   Genes: bin_7_acI-B2_CDS_2329 or bin_7_acI-B2_CDS_3987

163. aldehyde dehydrogenase (aminoacetaldehyde, NAD) (rxn05735_c)
   H2O + NAD + Aminoacetaldehyde -> NADH + Glycine + 2 H+  (cytosol)
   Genes: bin_7_acI-B2_CDS_3127 or bin_7_acI-B2_CDS_2827 or bin_7_acI-B2_CDS_2310 or bin_7_acI-B2_CDS_2582

164. aminopeptidase (rxn12638_c)
   H2O + gly-pro-L -> Glycine + H+ + L-Proline  (cytosol)
   Genes: (bin_7_acI-B2_CDS_2099 or bin_7_acI-B2_CDS_3041) or bin_7_acI-B2_CDS_2652 or (bin_7_acI-B2_CDS_3337 or bin_7_acI-B2_CDS_2800)

165. aminopeptidase (rxn12643_c), EC 3.4.13.18
   H2O + Ala-Leu -> L-Alanine + L-Leucine  (cytosol)
   Genes: (bin_7_acI-B2_CDS_2099 or bin_7_acI-B2_CDS_3041) or bin_7_acI-B2_CDS_2652 or (bin_7_acI-B2_CDS_3337 or bin_7_acI-B2_CDS_2800)

166. 8-methyl-trans-non-2-enoyl-ACP:NAD+ oxidoreductase (A-specific) (rxn05447_c), EC 1.3.1.0
   NADH + H+ + 8-methyl-trans-non-2-enoyl-ACP -> NAD + 8-methyl-nonanoyl-ACP  (cytosol)
   Genes: bin_7_acI-B2_CDS_3679

167. 8-methyl-nonanoyl-ACP:malonyl-[acyl-carrier-protein] C-acyltransferase (decarboxylating) (rxn05421_c), EC 2.3.1.0
   H+ + Malonyl-acyl-carrierprotein- + 8-methyl-nonanoyl-ACP -> CO2 + ACP + 10-methyl-3-oxo-undecanoyl-ACP  (cytosol)
   Genes: bin_7_acI-B2_CDS_3844 and unknown gene

168. 10-methyl-3-oxo-undecanoyl-ACP:NADP+ oxidoreductase (rxn05422_c), EC 1.1.1.0
   NADPH + H+ + 10-methyl-3-oxo-undecanoyl-ACP <-> NADP + 10-methyl-3-hydroxy-undecanoyl-ACP  (cytosol)
   Genes: bin_7_acI-B2_CDS_2575 or bin_7_acI-B2_CDS_2414 or bin_7_acI-B2_CDS_3094 or bin_7_acI-B2_CDS_3678 or bin_7_acI-B2_CDS_3742 or bin_7_acI-B2_CDS_2513

169. 14-methyl-trans-hexa-dec-2-enoyl-ACP:NAD+ oxidoreductase (A-specific) (rxn05438_c), EC 1.3.1.0
   NADH + H+ + 14-methyl-trans-hexa-dec-2-enoyl-ACP -> NAD + 14-methyl-hexa-decanoyl-ACP  (cytosol)
   Genes: bin_7_acI-B2_CDS_3679

170. 1-tetradec-7-enoyl-sn-glycerol 3-phosphate O-acyltransferase (n-C14:1) (rxn08085_c), EC 2.3.1.51
   Tetradecenoyl-ACP + 1-tetradec-7-enoyl-sn-glycerol 3-phosphate -> ACP + 1,2-ditetradec-7-enoyl-sn-glycerol 3-phosphate  (cytosol)
   Genes: bin_7_acI-B2_CDS_2383 or bin_7_acI-B2_CDS_3991 or bin_7_acI-B2_CDS_2262 or bin_7_acI-B2_CDS_2325

171. CDP-diacylglycerol synthetase (n-C14:1) (rxn08308_c), EC 2.7.7.41
   CTP + 1,2-ditetradec-7-enoyl-sn-glycerol 3-phosphate <-> PPi + CDP-1,2-ditetradec-7-enoylglycerol  (cytosol)
   Genes: bin_7_acI-B2_CDS_2422

172. Phosphatidylglycerol synthase (n-C14:1) (rxn09110_c), EC 2.7.8.5
   Glycerol-3-phosphate + CDP-1,2-ditetradec-7-enoylglycerol <-> CMP + Phosphatidylglycerophosphate ditetradec-7-enoyl  (cytosol)
   Genes: bin_7_acI-B2_CDS_3427 or bin_7_acI-B2_CDS_3709 or bin_7_acI-B2_CDS_3960

173. fatty-acid--CoA ligase (octadecenoate) (rxn09448_c)
   ATP + CoA + H+ + octadecenoate -> PPi + AMP + Octadecenoyl-CoA  (cytosol)
   Genes: bin_7_acI-B2_CDS_3478 or bin_7_acI-B2_CDS_2259 or bin_7_acI-B2_CDS_2379

174. anteisopentadecanoyl-lipoteichoic acid synthesis (n=24), linked, N-acetylglucosamine substituted (rxn10314_c), EC 2.7.8.-
   24 UDP-N-acetylglucosamine + Anteisopentadecanoyllipoteichoic acid (n=24), linked, unsubstituted <-> 24 UDP + Anteisopentadecanoyllipoteichoic acid (n=24), linked, N-acetyl-D-glucosamine  (cytosol)
   Genes: bin_7_acI-B2_CDS_2511 or bin_7_acI-B2_CDS_3095 or bin_7_acI-B2_CDS_2877

175. 14-methyl-trans-pentadec-2-enoyl-ACP:NAD+ oxidoreductase (A-specific) (rxn05450_c), EC 1.3.1.0
   NADH + H+ + 14-methyl-trans-pentadec-2-enoyl-ACP -> NAD + 14-methyl-pentadecanoyl-ACP  (cytosol)
   Genes: bin_7_acI-B2_CDS_3679

176. 1-tetradecanoyl-sn-glycerol 3-phosphate O-acyltransferase (n-C14:0) (rxn08084_c), EC 2.3.1.51
   Myristoyl-ACP + 1-tetradecanoyl-sn-glycerol 3-phosphate -> ACP + 1,2-ditetradecanoyl-sn-glycerol 3-phosphate  (cytosol)
   Genes: bin_7_acI-B2_CDS_2383 or bin_7_acI-B2_CDS_3991 or bin_7_acI-B2_CDS_2262 or bin_7_acI-B2_CDS_2325

177. fatty-acid--CoA ligase (hexadecenoate), peroxisomal (rxn09450_c)
   ATP + CoA + H+ + hexadecenoate -> PPi + AMP + Hexadecenoyl-CoA  (cytosol)
   Genes: bin_7_acI-B2_CDS_3478 or bin_7_acI-B2_CDS_2259 or bin_7_acI-B2_CDS_2379

178. isopentadecanoyl-lipoteichoic acid synthesis (n=24), linked, N-acetylglucosamine substituted (rxn10313_c), EC 2.7.8.-
   24 UDP-N-acetylglucosamine + Isopentadecanoyllipoteichoic acid (n=24), linked, unsubstituted <-> 24 UDP + Isopentadecanoyllipoteichoic acid (n=24), linked, N-acetyl-D-glucosamine  (cytosol)
   Genes: bin_7_acI-B2_CDS_2511 or bin_7_acI-B2_CDS_3095 or bin_7_acI-B2_CDS_2877

179. Ferrocytochrome-c:oxygen oxidoreductase (rxn00058_c), EC 1.7.2.1, 1.9.3.1
   O2 + 4 H+ + 4 Cytochrome c2+ <-> 2 H2O + 4 Cytochrome c3+  (cytosol)
   Genes: bin_7_acI-B2_CDS_3324 or (bin_7_acI-B2_CDS_3861 or bin_7_acI-B2_CDS_3323) or bin_7_acI-B2_CDS_3316

180. O-Succinylbenzoyl-CoA 1,4-dihydroxy-2-naphthoate-lyase (rxn02898_c), EC 4.1.3.36
   Succinylbenzoyl-CoA -> CoA + 1-4-Dihydroxy-2-naphthoate  (cytosol)
   Genes: bin_7_acI-B2_CDS_3410

181. fumarate reductase (rxn08527_c), EC 1.3.99.1
   Fumarate + Menaquinol 8 <-> Succinate + Menaquinone 8  (cytosol)
   Genes: (bin_7_acI-B2_CDS_3943 and bin_7_acI-B2_CDS_3942) or bin_7_acI-B2_CDS_3942

182. fumarate reductase (rxn08528_c), EC 1.3.99.1
   Fumarate + 2-Demethylmenaquinol 8 <-> Succinate + 2-Demethylmenaquinone 8  (cytosol)
   Genes: (bin_7_acI-B2_CDS_3943 and bin_7_acI-B2_CDS_3942) or bin_7_acI-B2_CDS_3942

183. NADH dehydrogenase (demethylmenaquinone-8 & 0 protons) (rxn08976_c), EC 1.6.5.2, 1.6.5.3
   NADH + H+ + 2-Demethylmenaquinone 8 -> NAD + 2-Demethylmenaquinol 8  (cytosol)
   Genes: bin_7_acI-B2_CDS_2174 or bin_7_acI-B2_CDS_2332

184. NADH dehydrogenase (menaquinone-8 & 0 protons) (rxn08971_c), EC 1.6.5.3
   NADH + H+ + Menaquinone 8 -> NAD + Menaquinol 8  (cytosol)
   Genes: bin_7_acI-B2_CDS_2174 or bin_7_acI-B2_CDS_2332

185. L-Lactate dehydrogenase (menaquinone) (rxn08793_c), EC 1.1.2.3
   L-Lactate + Menaquinone 8 -> Pyruvate + Menaquinol 8  (cytosol)
   Genes: bin_7_acI-B2_CDS_2573

186. dihydroorotic acid (menaquinone-8) (rxn08336_c), EC 1.3.3.1
   S-Dihydroorotate + Menaquinone 8 -> Orotate + Menaquinol 8  (cytosol)
   Genes: bin_7_acI-B2_CDS_2835 and bin_7_acI-B2_CDS_2836

187. cysteine synthase (Thiosulfate) (rxn05733_c), EC 2.5.1.47, 2.5.1.49
   H2S2O3 + O-Acetyl-L-serine + trdrd -> Acetate + Sulfite + L-Cysteine + trdox  (cytosol)
   Genes: bin_7_acI-B2_CDS_2219 or bin_7_acI-B2_CDS_3208 or bin_7_acI-B2_CDS_3019 or bin_7_acI-B2_CDS_2054 or bin_7_acI-B2_CDS_2489

188. peptide-methionine:thioredoxin-disulfide S-oxidoreductase (rxn07438_c), EC 1.8.4.12
   H2O + trdox + Peptide-L-methionine <-> trdrd + Peptide-L-methionine (R)-S-oxide  (cytosol)
   Genes: bin_7_acI-B2_CDS_3582 or bin_7_acI-B2_CDS_3351 or bin_7_acI-B2_CDS_2278

189. hydrogen peroxide reductase (thioredoxin) (rxn09296_c), EC 1.11.1.-
   H2O2 + trdrd -> 2 H2O + trdox  (cytosol)
   Genes: bin_7_acI-B2_CDS_2522 or bin_7_acI-B2_CDS_2664 or bin_7_acI-B2_CDS_3088 or bin_7_acI-B2_CDS_3539